alpha-tomatine degradation in an organism or community that the file does not name
Subsystem of filtered-Reactions.tbl (DriesClose/Validation-PaRMMoSaHN), a genome-scale metabolic model of an organism or community that the file does not name. It holds 15 reactions and 8 genes.

1. cellobiose glucohydrolase, EC 3.2.1.21
   H2O + CELB → 2 beta-D-Glucose  (cytosol)
   Genes: MAHDIM_01490 or MAHDIM_02715 or MAHDIM_03345 or MAHDIM_04840 or MAHDIM_07670 or MAHDIM_07930 or MAHDIM_08090 or MAHDIM_09415

2. cellobiose glucohydrolase, EC 3.2.1.21
   H2O + CELB → 2 D-Glucose  (cytosol)
   Genes: MAHDIM_01490 or MAHDIM_02715 or MAHDIM_03345 or MAHDIM_04840 or MAHDIM_07670 or MAHDIM_07930 or MAHDIM_08090 or MAHDIM_09415

3. beta-glucosidase (methyl-alpha-D-glucoside), EC 3.2.1.21
   H2O + alpha-Methyl-D-glucoside ⇌ D-Glucose + Methanol  (cytosol)
   Genes: MAHDIM_01490 or MAHDIM_02715 or MAHDIM_03345 or MAHDIM_04840 or MAHDIM_07670 or MAHDIM_07930 or MAHDIM_08090 or MAHDIM_09415

4. beta-glucosidase, EC 3.2.1.21
   H2O + beta-Methylglucoside ⇌ D-Glucose + Methanol  (cytosol)
   Genes: MAHDIM_01490 or MAHDIM_02715 or MAHDIM_03345 or MAHDIM_04840 or MAHDIM_07670 or MAHDIM_07930 or MAHDIM_08090 or MAHDIM_09415

5. beta-D-Glucosyl-2-coumarinate glucohydrolase, EC 3.2.1.21
   H2O + beta-D-Glucosyl-2-coumarinate → D-Glucose + 2-Coumarinate  (cytosol)
   Genes: MAHDIM_01490 or MAHDIM_02715 or MAHDIM_03345 or MAHDIM_04840 or MAHDIM_07670 or MAHDIM_07930 or MAHDIM_08090 or MAHDIM_09415

6. D-Glucoside glucohydrolase, EC 3.2.1.21
   H2O + D-Glucoside → D-Glucose + ROH  (cytosol)
   Genes: MAHDIM_01490 or MAHDIM_02715 or MAHDIM_03345 or MAHDIM_04840 or MAHDIM_07670 or MAHDIM_07930 or MAHDIM_08090 or MAHDIM_09415

7. Cyanoglycoside glucohydrolase, EC 3.2.1.21
   H2O + Cyanoglycoside → D-Glucose + Cyanohydrin  (cytosol)
   Genes: MAHDIM_01490 or MAHDIM_02715 or MAHDIM_03345 or MAHDIM_04840 or MAHDIM_07670 or MAHDIM_07930 or MAHDIM_08090 or MAHDIM_09415

8. cellobiose glucohydrolase, EC 3.2.1.21
   H2O + beta-Cellobiose → 2 beta-D-Glucose  (cytosol)
   Genes: MAHDIM_01490 or MAHDIM_02715 or MAHDIM_03345 or MAHDIM_04840 or MAHDIM_07670 or MAHDIM_07930 or MAHDIM_08090 or MAHDIM_09415

9. cellobiose glucohydrolase, EC 3.2.1.21
   H2O + alpha-Cellobiose → 2 ALPHA-D-GLUCOSE  (cytosol)
   Genes: MAHDIM_01490 or MAHDIM_02715 or MAHDIM_03345 or MAHDIM_04840 or MAHDIM_07670 or MAHDIM_07930 or MAHDIM_08090 or MAHDIM_09415

10. Cyanoglycoside glucohydrolase, EC 3.2.1.21
   H2O + Cyanoglycoside → beta-D-Glucose + Cyanohydrin  (cytosol)
   Genes: MAHDIM_01490 or MAHDIM_02715 or MAHDIM_03345 or MAHDIM_04840 or MAHDIM_07670 or MAHDIM_07930 or MAHDIM_08090 or MAHDIM_09415

11. Cyanoglycoside glucohydrolase, EC 3.2.1.21
   H2O + Cyanoglycoside → Cyanohydrin + ALPHA-D-GLUCOSE  (cytosol)
   Genes: MAHDIM_01490 or MAHDIM_02715 or MAHDIM_03345 or MAHDIM_04840 or MAHDIM_07670 or MAHDIM_07930 or MAHDIM_08090 or MAHDIM_09415

12. beta-D-Glucosyl-2-coumarinate glucohydrolase, EC 3.2.1.21
   H2O + beta-D-Glucosyl-2-coumarinate → beta-D-Glucose + 2-Coumarinate  (cytosol)
   Genes: MAHDIM_01490 or MAHDIM_02715 or MAHDIM_03345 or MAHDIM_04840 or MAHDIM_07670 or MAHDIM_07930 or MAHDIM_08090 or MAHDIM_09415

13. beta-D-Glucosyl-2-coumarinate glucohydrolase, EC 3.2.1.21
   H2O + beta-D-Glucosyl-2-coumarinate → 2-Coumarinate + ALPHA-D-GLUCOSE  (cytosol)
   Genes: MAHDIM_01490 or MAHDIM_02715 or MAHDIM_03345 or MAHDIM_04840 or MAHDIM_07670 or MAHDIM_07930 or MAHDIM_08090 or MAHDIM_09415

14. 1,4-beta-D-Glucan glucohydrolase, EC 3.2.1.21
   H2O + Cellulose → beta-D-Glucose  (cytosol)
   Genes: MAHDIM_01490 or MAHDIM_02715 or MAHDIM_03345 or MAHDIM_04840 or MAHDIM_07670 or MAHDIM_07930 or MAHDIM_08090 or MAHDIM_09415

15. Extracellular cellulose degradation, EC 3.2.1.21
   499 H2O + Cellulose-e0 → 500 D-Glucose  (extracellular space)
   Genes: MAHDIM_01490 or MAHDIM_02715 or MAHDIM_03345 or MAHDIM_04840 or MAHDIM_07670 or MAHDIM_07930 or MAHDIM_08090 or MAHDIM_09415

Genes: MAHDIM_01490, MAHDIM_02715, MAHDIM_03345, MAHDIM_04840, MAHDIM_07670, MAHDIM_07930, MAHDIM_08090, MAHDIM_09415